Lactobacillus aviarius strain UMNLAv2 (Tjmoutinho/Lactobacillus): Anthocyanin biosynthesis
Organism: Ligilactobacillus aviarius
6 reactions and 1 gene.
The model file names no subsystems; reactions are grouped by the subsystem or pathway that their identifiers have in BiGG, VMH, KEGG or MetaCyc, so a group may be only a fragment of its pathway.

1. hydroxycinnamoyl-CoA:anthocyanidin 3,5-diglucoside 5-O-glucoside-6'''-O-hydroxycinnamoyltransferase (rxn07670_c), EC 2.3.1.153
   4-Coumaroyl-CoA + Pelargonin ⇌ CoA + Pelargonidin 3-O-beta-D-glucoside 5-O-(6-coumaroyl-beta-D-glucoside)  (cytosol)
   Genes: 1606__SBML_DOT4SBML_DOT__peg_._412

2. hydroxycinnamoyl-CoA:anthocyanidin 3,5-diglucoside 5-O-glucoside-6'''-O-hydroxycinnamoyltransferase (rxn07721_c), EC 2.3.1.153
   Caffeoyl-CoA + Cyanin ⇌ CoA + Cyanidin 3-glucoside 5-caffeoylglucoside  (cytosol)
   Genes: 1606__SBML_DOT4SBML_DOT__peg_._412

3. hydroxycinnamoyl-CoA:anthocyanidin 3,5-diglucoside 5-O-glucoside-6'''-O-hydroxycinnamoyltransferase (rxn07734_c), EC 2.3.1.153
   Caffeoyl-CoA + Delphin ⇌ CoA + Delphinidin 3-glucoside 5-caffoyl-glucoside  (cytosol)
   Genes: 1606__SBML_DOT4SBML_DOT__peg_._412

4. hydroxycinnamoyl-CoA:anthocyanidin 3,5-diglucoside 5-O-glucoside-6'''-O-hydroxycinnamoyltransferase (rxn07673_c), EC 2.3.1.153
   4-Coumaroyl-CoA + Delphin ⇌ CoA + Delphinidin 3-O-beta-D-glucoside 5-O-(6-coumaroyl-beta-D-glucoside)  (cytosol)
   Genes: 1606__SBML_DOT4SBML_DOT__peg_._412

5. hydroxycinnamoyl-CoA:anthocyanidin 3,5-diglucoside 5-O-glucoside-6'''-O-hydroxycinnamoyltransferase (rxn07720_c), EC 2.3.1.153
   Caffeoyl-CoA + Pelargonin ⇌ CoA + Pelargonidin 3-glucoside 5-caffeoylglucoside  (cytosol)
   Genes: 1606__SBML_DOT4SBML_DOT__peg_._412

6. hydroxycinnamoyl-CoA:anthocyanidin 3,5-diglucoside 5-O-glucoside-6'''-O-hydroxycinnamoyltransferase (rxn07672_c), EC 2.3.1.153
   4-Coumaroyl-CoA + Cyanin ⇌ CoA + Cyanidin 3-O-beta-D-glucoside 5-O-(6-coumaroyl-beta-D-glucoside)  (cytosol)
   Genes: 1606__SBML_DOT4SBML_DOT__peg_._412